A KEGG organism pathway
Organism: Bradyrhizobium sp. BWA-3-5 (Prokaryotes > Bacteria > Alphaproteobacteria > Bradyrhizobium)
Derived from the reference map by orthology, which does not show that the pathway is active here.
Only part of this genome's gene assignments is listed here. (part 3 of 4)

[Further reactions]
  6-(Hydroxymethyl)-7,8-dihydropterin <=> 6-Hydroxymethyl-7,8-dihydropterin diphosphate. ATP + 6-(Hydroxymethyl)-7,8-dihydropterin <=> AMP + 6-Hydroxymethyl-7,8-dihydropterin diphosphate (R03503, EC 2.7.6.3). Catalysed by 2-amino-4-hydroxy-6-hydroxymethyldihydropteridine diphosphokinase: folK (RX331_11835).
  6-(Hydroxymethyl)-7,8-dihydropterin <=> Dihydropteroate. 6-(Hydroxymethyl)-7,8-dihydropterin + 4-Aminobenzoate <=> Dihydropteroate + H2O (R03066, EC 2.5.1.15). Catalysed by dihydropteroate synthase: folP (RX331_11845).
  6-Hydroxymethyl-7,8-dihydropterin diphosphate <=> Dihydropteroate. 6-Hydroxymethyl-7,8-dihydropterin diphosphate + 4-Aminobenzoate <=> Diphosphate + Dihydropteroate (R03067, EC 2.5.1.15). Catalysed by dihydropteroate synthase: folP.
  S-Adenosyl-L-methionine <=> S-Adenosylmethioninamine. S-Adenosyl-L-methionine + H+ <=> S-Adenosylmethioninamine + CO2 (R00178, EC 4.1.1.50). Catalysed by S-adenosylmethionine decarboxylase: speD (RX331_08730).
  5-Methylthio-D-ribose <=> S-Methyl-5-thio-D-ribose 1-phosphate. ATP + 5-Methylthio-D-ribose <=> ADP + S-Methyl-5-thio-D-ribose 1-phosphate (R04143, EC 2.7.1.100). Catalysed by 5-methylthioribose kinase: mtnK (RX331_17685).
  S-Methyl-5-thio-D-ribose 1-phosphate <=> S-Methyl-5-thio-D-ribulose 1-phosphate (R04420, EC 5.3.1.23). Catalysed by methylthioribose-1-phosphate isomerase: mtnA (RX331_10770).
  Cobalt-sirohydrochlorin <=> Cobalt-factor III. Cobalt-sirohydrochlorin + S-Adenosyl-L-methionine <=> Cobalt-factor III + S-Adenosyl-L-homocysteine (R05808, EC 2.1.1.151). Catalysed by precorrin-2/cobalt-factor-2 C20-methyltransferase: RX331_26590, RX331_27330, RX331_38510.
  Cobalt-factor III <=> Cobalt-precorrin 4. S-Adenosyl-L-methionine + Cobalt-factor III + Reduced acceptor <=> S-Adenosyl-L-homocysteine + Cobalt-precorrin 4 + Acceptor (R11580, EC 2.1.1.272). Catalysed by precorrin-3B C17-methyltransferase / cobalt-factor III methyltransferase: cobJ.
  Cobalt-precorrin 4 <=> Cobalt-precorrin 5A. Cobalt-precorrin 4 + S-Adenosyl-L-methionine <=> Cobalt-precorrin 5A + S-Adenosyl-L-homocysteine (R05810, EC 2.1.1.271). Catalysed by precorrin-4/cobalt-precorrin-4 C11-methyltransferase: cobM.
  Cobalt-precorrin 5A <=> Cobalt-precorrin 5B. Cobalt-precorrin 5A + H2O <=> Cobalt-precorrin 5B + Acetaldehyde (R07772, EC 3.7.1.12). Catalysed by cobalt-precorrin 5A hydrolase: RX331_26570.
  Cobalt-dihydro-precorrin 6 <=> Cobalt-precorrin 7. Cobalt-dihydro-precorrin 6 + S-Adenosyl-L-methionine <=> Cobalt-precorrin 7 + S-Adenosyl-L-homocysteine + CO2 (R07774, EC 2.1.1.196). Catalysed by precorrin-6B C5,15-methyltransferase / cobalt-precorrin-6B C5,C15-methyltransferase: cbiE.
  Cobalt-precorrin 7 <=> Cobalt-precorrin 8. Cobalt-precorrin 7 + S-Adenosyl-L-methionine <=> Cobalt-precorrin 8 + S-Adenosyl-L-homocysteine (R07775, EC 2.1.1.289). Catalysed by precorrin-6B C5,15-methyltransferase / cobalt-precorrin-6B C5,C15-methyltransferase: cbiE.
  Phosphoenolpyruvate <=> Pyruvate. ATP + Pyruvate <=> ADP + Phosphoenolpyruvate (R00200, EC 2.7.1.40). Catalysed by pyruvate kinase: pyk (RX331_34410).
  Dolichyl phosphate D-mannose + [Protein]-L-serine <=> (Man)1 (Ser/Thr)1. Dolichyl phosphate D-mannose + [Protein]-L-serine <=> Dolichyl phosphate + G13027 (R07620, EC 2.4.1.109). Catalysed by dolichyl-phosphate-mannose-protein mannosyltransferase: RX331_07600.
  UDP-N-acetyl-alpha-D-glucosamine <=> UDP-3-O-(3-hydroxytetradecanoyl)-N-acetylglucosamine. (3R)-3-Hydroxytetradecanoyl-[acyl-carrier protein] + UDP-N-acetyl-alpha-D-glucosamine <=> Acyl-carrier protein + UDP-3-O-(3-hydroxytetradecanoyl)-N-acetylglucosamine (R04567, EC 2.3.1.129). Catalysed by UDP-N-acetylglucosamine acyltransferase: lpxA (RX331_17880).
  UDP-3-O-(3-hydroxytetradecanoyl)-N-acetylglucosamine <=> UDP-3-O-(3-hydroxytetradecanoyl)-D-glucosamine. UDP-3-O-(3-hydroxytetradecanoyl)-N-acetylglucosamine + H2O <=> UDP-3-O-(3-hydroxytetradecanoyl)-D-glucosamine + Acetate (R04587, EC 3.5.1.108). Catalysed by UDP-3-O-[3-hydroxymyristoyl] N-acetylglucosamine deacetylase: lpxC (RX331_08135).
  UDP-2,3-bis(3-hydroxytetradecanoyl)glucosamine + Lipid X <=> Lipid A disaccharide. UDP-2,3-bis(3-hydroxytetradecanoyl)glucosamine + Lipid X <=> UDP + Lipid A disaccharide (R04606, EC 2.4.1.182). Catalysed by lipid-A-disaccharide synthase: lpxB (RX331_17890).
  Lipid A disaccharide <=> 2,3,2'3'-Tetrakis(3-hydroxytetradecanoyl)-D-glucosaminyl-1,6-beta-D-glucosamine 1,4'-bisphosphate. ATP + Lipid A disaccharide <=> ADP + 2,3,2'3'-Tetrakis(3-hydroxytetradecanoyl)-D-glucosaminyl-1,6-beta-D-glucosamine 1,4'-bisphosphate (R04657, EC 2.7.1.130). Catalysed by tetraacyldisaccharide 4'-kinase: lpxK (RX331_06145).
  D-Ribulose 1,5-bisphosphate <=> 2-Phosphoglycolate + 3-Phospho-D-glycerate. D-Ribulose 1,5-bisphosphate + Oxygen <=> 3-Phospho-D-glycerate + 2-Phosphoglycolate (R03140, EC 4.1.1.39). Catalysed by ribulose-bisphosphate carboxylase small chain: RX331_32610.
  Malonyl-[acp] methyl ester <=> 3-Ketoglutaryl-[acp] methyl ester. Malonyl-[acp] methyl ester + Malonyl-[acyl-carrier protein] <=> 3-Ketoglutaryl-[acp] methyl ester + CO2 + Acyl-carrier protein (R10115, EC 2.3.1.179, 2.3.1.41). Catalysed by 3-oxoacyl-[acyl-carrier-protein] synthase I: fabB; 3-oxoacyl-[acyl-carrier-protein] synthase II: RX331_22640, RX331_22645.
  Enoylglutaryl-[acp] methyl ester <=> Glutaryl-[acp] methyl ester. Enoylglutaryl-[acp] methyl ester + NADPH + H+ <=> Glutaryl-[acp] methyl ester + NADP+ (R10118, EC 1.3.1.10). Catalysed by enoyl-[acyl-carrier protein] reductase I: fabI.
  Glutaryl-[acp] methyl ester <=> 3-Ketopimeloyl-[acp] methyl ester. Glutaryl-[acp] methyl ester + Malonyl-[acyl-carrier protein] <=> 3-Ketopimeloyl-[acp] methyl ester + CO2 + Acyl-carrier protein (R10119, EC 2.3.1.179, 2.3.1.41). Catalysed by 3-oxoacyl-[acyl-carrier-protein] synthase I: fabB; 3-oxoacyl-[acyl-carrier-protein] synthase II: RX331_22640, RX331_22645.
  Enoylpimeloyl-[acp] methyl ester <=> Pimeloyl-[acyl-carrier protein] methyl ester. Enoylpimeloyl-[acp] methyl ester + NADPH + H+ <=> Pimeloyl-[acyl-carrier protein] methyl ester + NADP+ (R10122, EC 1.3.1.10). Catalysed by enoyl-[acyl-carrier protein] reductase I: fabI.
  GTP <=> 2,5-Diamino-6-(5-phospho-D-ribosylamino)pyrimidin-4(3H)-one. GTP + 4 H2O <=> Formate + 2,5-Diamino-6-(5-phospho-D-ribosylamino)pyrimidin-4(3H)-one + 2 Orthophosphate (R00425, EC 3.5.4.25). Catalysed by 3,4-dihydroxy 2-butanone 4-phosphate synthase / GTP cyclohydrolase II: ribB (RX331_30510).
  2,5-Diamino-6-(5-phospho-D-ribosylamino)pyrimidin-4(3H)-one <=> 5-Amino-6-(5'-phosphoribosylamino)uracil. 2,5-Diamino-6-(5-phospho-D-ribosylamino)pyrimidin-4(3H)-one + H2O <=> 5-Amino-6-(5'-phosphoribosylamino)uracil + Ammonia (R03459, EC 3.5.4.26). Catalysed by diaminohydroxyphosphoribosylaminopyrimidine deaminase / 5-amino-6-(5-phosphoribosylamino)uracil reductase: ribD (RX331_17090).
  5-Amino-6-(5'-phosphoribosylamino)uracil <=> 5-Amino-6-(5'-phospho-D-ribitylamino)uracil. 5-Amino-6-(5'-phospho-D-ribitylamino)uracil + NADP+ <=> 5-Amino-6-(5'-phosphoribosylamino)uracil + NADPH + H+ (R03458, EC 1.1.1.193). Catalysed by diaminohydroxyphosphoribosylaminopyrimidine deaminase / 5-amino-6-(5-phosphoribosylamino)uracil reductase: ribD.
  D-Ribulose 5-phosphate <=> L-3,4-Dihydroxybutan-2-one 4-phosphate. D-Ribulose 5-phosphate <=> L-3,4-Dihydroxybutan-2-one 4-phosphate + Formate (R07281, EC 4.1.99.12). Catalysed by 3,4-dihydroxy 2-butanone 4-phosphate synthase / GTP cyclohydrolase II: ribB.
  Aminoimidazole ribotide <=> 4-Amino-2-methyl-5-(phosphooxymethyl)pyrimidine. Aminoimidazole ribotide + S-Adenosyl-L-methionine <=> 4-Amino-2-methyl-5-(phosphooxymethyl)pyrimidine + 5'-Deoxyadenosine + L-Methionine + Formate + CO (R03472, EC 4.1.99.17). Catalysed by phosphomethylpyrimidine synthase: thiC (RX331_07770).
  Thiamin monophosphate <=> Thiamin diphosphate. ATP + Thiamin monophosphate <=> ADP + Thiamin diphosphate (R00617, EC 2.7.4.16). Catalysed by thiamine-monophosphate kinase: thiL (RX331_17110).
  4-Hydroxybenzoate + all-trans-Polyprenyl diphosphate <=> 4-Hydroxy-3-polyprenylbenzoate. all-trans-Polyprenyl diphosphate + 4-Hydroxybenzoate <=> 4-Hydroxy-3-polyprenylbenzoate + Diphosphate (R05000, EC 2.5.1.39). Catalysed by 4-hydroxybenzoate polyprenyltransferase: ubiA (RX331_06110).
  2-Polyprenyl-6-hydroxyphenol <=> 2-Polyprenyl-6-methoxyphenol. 2-Polyprenyl-6-hydroxyphenol + S-Adenosyl-L-methionine <=> 2-Polyprenyl-6-methoxyphenol + S-Adenosyl-L-homocysteine (R08769, EC 2.1.1.222). Catalysed by 2-polyprenyl-6-hydroxyphenyl methylase / 3-demethylubiquinone-9 3-methyltransferase: ubiG (RX331_37135).
  3-Demethylubiquinol <=> Ubiquinol. S-Adenosyl-L-methionine + 3-Demethylubiquinol <=> S-Adenosyl-L-homocysteine + Ubiquinol (R12657, EC 2.1.1.64). Catalysed by 2-polyprenyl-6-hydroxyphenyl methylase / 3-demethylubiquinone-9 3-methyltransferase: ubiG.
  D-Xylulose <=> D-Xylulose 5-phosphate. ATP + D-Xylulose <=> ADP + D-Xylulose 5-phosphate (R01639, EC 2.7.1.17). Catalysed by xylulokinase: xylB (RX331_30155).
  L-Aspartate 4-semialdehyde <=> L-Homoserine. L-Homoserine + NAD+ <=> L-Aspartate 4-semialdehyde + NADH + H+ (R01773, EC 1.1.1.3). Catalysed by homoserine dehydrogenase: RX331_20215.
  L-Aspartate 4-semialdehyde <=> L-Homoserine. L-Homoserine + NADP+ <=> L-Aspartate 4-semialdehyde + NADPH + H+ (R01775, EC 1.1.1.3). Catalysed by homoserine dehydrogenase: RX331_20215.
  L-Homocysteine <=> L-Methionine. 5-Methyltetrahydrofolate + L-Homocysteine <=> Tetrahydrofolate + L-Methionine (R00946, EC 2.1.1.13). Catalysed by 5-methyltetrahydrofolate--homocysteine methyltransferase: metH (RX331_35355).
  trans-Cinnamate <=> cis-3-(3-Carboxyethenyl)-3,5-cyclohexadiene-1,2-diol. trans-Cinnamate + Oxygen + NADH + H+ <=> cis-3-(3-Carboxyethenyl)-3,5-cyclohexadiene-1,2-diol + NAD+ (R06783, EC 1.14.12.19). Catalysed by 3-phenylpropionate/trans-cinnamate dioxygenase ferredoxin reductase component: RX331_29050.
  Phenylacetic acid <=> Phenylacetyl-CoA. ATP + Phenylacetic acid + CoA <=> AMP + Diphosphate + Phenylacetyl-CoA (R02539, EC 6.2.1.30). Catalysed by phenylacetate-CoA ligase: paaK (RX331_28760).
  Phenylacetyl-CoA <=> 2-(1,2-Epoxy-1,2-dihydrophenyl)acetyl-CoA. Phenylacetyl-CoA + Oxygen + NADPH + H+ <=> 2-(1,2-Epoxy-1,2-dihydrophenyl)acetyl-CoA + H2O + NADP+ (R09838, EC 1.14.13.149). Catalysed by ring-1,2-phenylacetyl-CoA epoxidase subunit PaaA: paaA (RX331_28790); ring-1,2-phenylacetyl-CoA epoxidase subunit PaaB: paaB (RX331_28785); ring-1,2-phenylacetyl-CoA epoxidase subunit PaaC: paaC (RX331_28780); ring-1,2-phenylacetyl-CoA epoxidase subunit PaaD: paaD (RX331_28775); ring-1,2-phenylacetyl-CoA epoxidase subunit PaaE: paaE (RX331_28770).
  Coproporphyrin III <=> Fe-coproporphyrin III. Fe-coproporphyrin III + 2 H+ <=> Coproporphyrin III + Fe2+ (R11329, EC 4.99.1.9). Catalysed by protoporphyrin/coproporphyrin ferrochelatase: hemH.
  L-Tryptophan <=> L-Formylkynurenine. L-Tryptophan + Oxygen <=> L-Formylkynurenine (R00678, EC 1.13.11.11). Catalysed by tryptophan 2,3-dioxygenase: kynA (RX331_29910).
  3-Hydroxy-L-kynurenine <=> 3-Hydroxyanthranilate. 3-Hydroxy-L-kynurenine + H2O <=> 3-Hydroxyanthranilate + L-Alanine (R02668, EC 3.7.1.3). Catalysed by kynureninase: kynU (RX331_29905).
  3-Methylglutaconyl-CoA <=> (S)-3-Hydroxy-3-methylglutaryl-CoA. (S)-3-Hydroxy-3-methylglutaryl-CoA <=> 3-Methylglutaconyl-CoA + H2O (R02085, EC 4.2.1.18). Catalysed by methylglutaconyl-CoA hydratase: RX331_36715.
  1-Deoxy-D-xylulose 5-phosphate <=> 2-C-Methyl-D-erythritol 4-phosphate. 2-C-Methyl-D-erythritol 4-phosphate + NADP+ <=> 1-Deoxy-D-xylulose 5-phosphate + NADPH + H+ (R05688, EC 1.1.1.267). Catalysed by 1-deoxy-D-xylulose-5-phosphate reductoisomerase: dxr (RX331_17845).
  2-C-Methyl-D-erythritol 2,4-cyclodiphosphate <=> 1-Hydroxy-2-methyl-2-butenyl 4-diphosphate. 2-C-Methyl-D-erythritol 2,4-cyclodiphosphate + 2 Reduced ferredoxin <=> 1-Hydroxy-2-methyl-2-butenyl 4-diphosphate + H2O + 2 Oxidized ferredoxin (R08689, EC 1.17.7.1). Catalysed by (E)-4-hydroxy-3-methylbut-2-enyl-diphosphate synthase: ispG (RX331_37270).
  2-C-Methyl-D-erythritol 2,4-cyclodiphosphate <=> 1-Hydroxy-2-methyl-2-butenyl 4-diphosphate. 1-Hydroxy-2-methyl-2-butenyl 4-diphosphate + H2O + Oxidized flavodoxin <=> 2-C-Methyl-D-erythritol 2,4-cyclodiphosphate + Reduced flavodoxin (R10859, EC 1.17.7.3). Catalysed by (E)-4-hydroxy-3-methylbut-2-enyl-diphosphate synthase: ispG.
  Glycine <=> 5-Aminolevulinate. Succinyl-CoA + Glycine <=> 5-Aminolevulinate + CoA + CO2 (R00830, EC 2.3.1.37). Catalysed by 5-aminolevulinate synthase: hemA (RX331_03775).
  Indoleglycerol phosphate <=> Indole. Indoleglycerol phosphate <=> Indole + D-Glyceraldehyde 3-phosphate (R02340, EC 4.2.1.20). Catalysed by tryptophan synthase alpha chain: trpA (RX331_00440).
  3-Methyl-2-oxobutanoic acid <=> 2-Dehydropantoate. 5,10-Methylenetetrahydrofolate + 3-Methyl-2-oxobutanoic acid + H2O <=> Tetrahydrofolate + 2-Dehydropantoate (R01226, EC 2.1.2.11). Catalysed by 3-methyl-2-oxobutanoate hydroxymethyltransferase: panB (RX331_21800).
  Pantetheine 4'-phosphate <=> Dephospho-CoA. ATP + Pantetheine 4'-phosphate <=> Diphosphate + Dephospho-CoA (R03035, EC 2.7.7.3). Catalysed by pantetheine-phosphate adenylyltransferase: coaD (RX331_18525).
  Nitrogen <=> Ammonia. 16 ATP + Nitrogen + 8 Reduced ferredoxin + 8 H+ + 16 H2O <=> 16 Orthophosphate + 16 ADP + 8 Oxidized ferredoxin + 2 Ammonia + Hydrogen (R05185, EC 1.18.6.1). Catalysed by nitrogenase molybdenum-iron protein alpha chain: nifD (RX331_26370), nifD (RX331_27110); nitrogenase iron protein NifH: nifH (RX331_26240), nifH (RX331_27030), nifH (RX331_38175).
  Acetate <=> Acetyl-CoA. ATP + Acetate + CoA <=> AMP + Diphosphate + Acetyl-CoA (R00235, EC 6.2.1.1). Catalysed by acetyl-CoA synthetase: RX331_22210.
  Pyridoxine phosphate <=> Pyridoxal phosphate. Pyridoxine phosphate + Oxygen <=> Hydrogen peroxide + Pyridoxal phosphate (R00278, EC 1.4.3.5). Catalysed by pyridoxamine 5'-phosphate oxidase: pdxH (RX331_30455).
  2-Dehydro-3-deoxy-6-phospho-D-gluconate <=> D-Glyceraldehyde 3-phosphate + Pyruvate (R05605, EC 4.1.2.14). Catalysed by 2-dehydro-3-deoxyphosphogluconate aldolase / (4S)-4-hydroxy-2-oxoglutarate aldolase: eda (RX331_22340).
  IMP <=> Inosine. IMP + H2O <=> Inosine + Orthophosphate (R01126, EC 3.1.3.5). Catalysed by 5'/3'-nucleotidase: surE (RX331_18335).
  AMP <=> Adenosine. AMP + H2O <=> Adenosine + Orthophosphate (R00183, EC 3.1.3.5). Catalysed by 5'/3'-nucleotidase: surE.
  Hypoxanthine <=> Xanthine. Hypoxanthine + NAD+ + H2O <=> Xanthine + NADH + H+ (R01768, EC 1.17.1.4). Catalysed by xanthine dehydrogenase YagS FAD-binding subunit: RX331_07205.
  Xanthine <=> Urate. Xanthine + NAD+ + H2O <=> Urate + NADH + H+ (R02103, EC 1.17.1.4). Catalysed by xanthine dehydrogenase YagS FAD-binding subunit: RX331_07205.
  L-Glutamine <=> Carbamoyl phosphate. 2 ATP + L-Glutamine + HCO3- + H2O <=> 2 ADP + Orthophosphate + L-Glutamate + Carbamoyl phosphate (R00575, EC 6.3.5.5). Catalysed by carbamoyl-phosphate synthase large subunit: carB (RX331_33980); carbamoyl-phosphate synthase small subunit: carA (RX331_33940).
  Orotate + 5-Phospho-alpha-D-ribose 1-diphosphate <=> Orotidine 5'-phosphate. Orotidine 5'-phosphate + Diphosphate <=> Orotate + 5-Phospho-alpha-D-ribose 1-diphosphate (R01870, EC 2.4.2.10). Catalysed by orotate phosphoribosyltransferase: pyrE (RX331_36280).
  Orotidine 5'-phosphate <=> UMP. Orotidine 5'-phosphate <=> UMP + CO2 (R00965, EC 4.1.1.23). Catalysed by orotidine-5'-phosphate decarboxylase: pyrF (RX331_00745).
  7,8-Diaminononanoate <=> Dethiobiotin. ATP + 7,8-Diaminononanoate + CO2 <=> ADP + Orthophosphate + Dethiobiotin (R03182, EC 6.3.3.3). Catalysed by dethiobiotin synthetase: bioD (RX331_25565).
  Dethiobiotin <=> Biotin. Dethiobiotin + Sulfur donor + 2 S-Adenosyl-L-methionine + 2 e- + 2 H+ <=> Biotin + 2 L-Methionine + 2 5'-Deoxyadenosine (R01078, EC 2.8.1.6). Catalysed by biotin synthase: bioB (RX331_25580).
  Urate <=> 5-Hydroxyisourate. Urate + Oxygen + H2O <=> 5-Hydroxyisourate + Hydrogen peroxide (R02106, EC 1.7.3.3). Catalysed by urate oxidase: pucL (RX331_29815).
  5-Hydroxy-2-oxo-4-ureido-2,5-dihydro-1H-imidazole-5-carboxylate <=> (S)-Allantoin. 5-Hydroxy-2-oxo-4-ureido-2,5-dihydro-1H-imidazole-5-carboxylate <=> (S)-Allantoin + CO2 (R06604, EC 4.1.1.97). Catalysed by 2-oxo-4-hydroxy-4-carboxy-5-ureidoimidazoline decarboxylase: uraD (RX331_29825).
  (S)-Allantoin <=> Allantoate. (S)-Allantoin + H2O <=> Allantoate (R02425, EC 3.5.2.5). Catalysed by allantoinase: puuE (RX331_29830).
  Indoleglycerol phosphate <=> L-Tryptophan. L-Serine + Indoleglycerol phosphate <=> L-Tryptophan + D-Glyceraldehyde 3-phosphate + H2O (R02722, EC 4.2.1.20). Catalysed by tryptophan synthase alpha chain: trpA.
  (2R)-3-Sulfolactate <=> 3-Sulfopyruvate. (2R)-3-Sulfolactate + NAD+ <=> 3-Sulfopyruvate + NADH + H+ (R07136, EC 1.1.1.37). Catalysed by malate dehydrogenase: mdh.
  L-Aspartate 4-semialdehyde <=> L-2,4-Diaminobutanoate. L-Glutamate + L-Aspartate 4-semialdehyde <=> 2-Oxoglutarate + L-2,4-Diaminobutanoate (R06977, EC 2.6.1.76). Catalysed by diaminobutyrate-2-oxoglutarate transaminase: ectB (RX331_24730).
  (R)-Pantoate + beta-Alanine <=> Pantothenate. ATP + (R)-Pantoate + beta-Alanine <=> AMP + Diphosphate + Pantothenate (R02473, EC 6.3.2.1). Catalysed by pantoate--beta-alanine ligase: panC (RX331_16395).
  Pantothenate <=> D-4'-Phosphopantothenate. ATP + Pantothenate <=> ADP + D-4'-Phosphopantothenate (R03018, EC 2.7.1.33). Catalysed by type I pantothenate kinase: coaA (RX331_00895).
  Nitrate <=> Nitrite. Nitrite + Acceptor + H2O <=> Nitrate + Reduced acceptor (R00798, EC 1.7.99.-). Catalysed by nitrate reductase (cytochrome): napA (RX331_00870).
  Nitrate <=> Nitrite. 2 Ferrocytochrome + Nitrate <=> 2 Ferricytochrome + Nitrite + H2O (R03071, EC 1.9.6.1). Catalysed by nitrate reductase (cytochrome): napA.
  Acetoacetate <=> (R)-3-Hydroxybutanoate. (R)-3-Hydroxybutanoate + NAD+ <=> Acetoacetate + NADH + H+ (R01361, EC 1.1.1.30). Catalysed by 3-hydroxybutyrate dehydrogenase: RX331_29325, RX331_34900.
  dTDP-4-oxo-6-deoxy-D-glucose <=> dTDP-3,4-dioxo-2,6-dideoxy-D-glucose. dTDP-4-oxo-6-deoxy-D-glucose <=> dTDP-3,4-dioxo-2,6-dideoxy-D-glucose + H2O (R05518, EC 4.2.1.159). Catalysed by dTDP-4-dehydro-6-deoxy-alpha-D-glucopyranose 2,3-dehydratase: RX331_10950.
  GTP <=> (8S)-3',8-Cyclo-7,8-dihydroguanosine 5'-triphosphate. GTP + S-Adenosyl-L-methionine + Reduced acceptor <=> (8S)-3',8-Cyclo-7,8-dihydroguanosine 5'-triphosphate + 5'-Deoxyadenosine + L-Methionine + Acceptor (R09394, EC 4.1.99.22). Catalysed by GTP 3',8-cyclase: moaA (RX331_22960).
  (8S)-3',8-Cyclo-7,8-dihydroguanosine 5'-triphosphate <=> Precursor Z. (8S)-3',8-Cyclo-7,8-dihydroguanosine 5'-triphosphate + H2O <=> Precursor Z + Diphosphate (R11372, EC 4.6.1.17). Catalysed by cyclic pyranopterin monophosphate synthase: moaC (RX331_18035).
  Molybdopterin <=> Adenylated molybdopterin. ATP + Molybdopterin <=> Diphosphate + Adenylated molybdopterin (R09726, EC 2.7.7.75). Catalysed by molybdopterin adenylyltransferase: moaB (RX331_30955).
  8-Amino-7-(carboxyamino)nonanoate <=> Dethiobiotin. 8-Amino-7-(carboxyamino)nonanoate + ATP <=> Dethiobiotin + ADP + Orthophosphate (R12934, EC 6.3.3.3). Catalysed by dethiobiotin synthetase: bioD.
  dTDP-glucose <=> dTDP-4-oxo-6-deoxy-D-glucose. dTDP-glucose <=> dTDP-4-oxo-6-deoxy-D-glucose + H2O (R06513, EC 4.2.1.46). Catalysed by dTDP-glucose 4,6-dehydratase: rfbB (RX331_10965).
  UDP-2,3-diacetamido-2,3-dideoxy-alpha-D-glucuronate <=> UDP-2,3-diacetamido-2,3-dideoxy-alpha-D-mannuronate (R09600, EC 5.1.3.23). Catalysed by UDP-GlcNAc3NAcA epimerase: wecB (RX331_10915).
  GDP-mannose <=> GDP-4-dehydro-6-deoxy-D-mannose. GDP-mannose <=> GDP-4-dehydro-6-deoxy-D-mannose + H2O (R00888, EC 4.2.1.47). Catalysed by GDPmannose 4,6-dehydratase: gmd (RX331_11045).
  GDP <=> GTP. ATP + GDP <=> ADP + GTP (R00330, EC 2.7.4.6). Catalysed by nucleoside-diphosphate kinase: ndk.
  D-Arabinose 5-phosphate <=> 3-Deoxy-D-manno-octulosonate 8-phosphate. 3-Deoxy-D-manno-octulosonate 8-phosphate + Orthophosphate <=> Phosphoenolpyruvate + D-Arabinose 5-phosphate + H2O (R03254, EC 2.5.1.55). Catalysed by 2-dehydro-3-deoxyphosphooctonate aldolase (KDO 8-P synthase): kdsA (RX331_18100).
  L-Glutamate <=> L-Glutamyl 5-phosphate. ATP + L-Glutamate <=> ADP + L-Glutamyl 5-phosphate (R00239, EC 2.7.2.11). Catalysed by glutamate 5-kinase: proB (RX331_02065).
  (R)-2-Methylmalate <=> 2-Methylmaleate. (R)-2-Methylmalate <=> 2-Methylmaleate + H2O (R03896, EC 4.2.1.35). Catalysed by 3-isopropylmalate/(R)-2-methylmalate dehydratase large subunit: leuC; 3-isopropylmalate/(R)-2-methylmalate dehydratase small subunit: leuD.
  2-Methylmaleate <=> D-erythro-3-Methylmalate. 2-Methylmaleate + H2O <=> D-erythro-3-Methylmalate (R03898, EC 4.2.1.35). Catalysed by 3-isopropylmalate/(R)-2-methylmalate dehydratase large subunit: leuC; 3-isopropylmalate/(R)-2-methylmalate dehydratase small subunit: leuD.
  UDP-alpha-D-galactose <=> UDP-glucose. UDP-glucose <=> UDP-alpha-D-galactose (R00291, EC 5.1.3.2). Catalysed by UDP-glucose 4-epimerase: RX331_10900.
  GMP <=> Guanosine. GMP + H2O <=> Guanosine + Orthophosphate (R01227, EC 3.1.3.5). Catalysed by 5'/3'-nucleotidase: surE.
  3-(Methylthio)propanoate <=> 3-(Methylthio)propanoyl-CoA. ATP + 3-(Methylthio)propanoate + CoA <=> AMP + Diphosphate + 3-(Methylthio)propanoyl-CoA (R10820, EC 6.2.1.44). Catalysed by 3-(methylthio)propionyl---CoA ligase: RX331_19285, RX331_30485.
  O-Phospho-L-serine <=> L-Serine. O-Phospho-L-serine + H2O <=> L-Serine + Orthophosphate (R00582, EC 3.1.3.3). Catalysed by phosphoserine phosphatase: serB (RX331_08435).
  Phenylpyruvate <=> L-Phenylalanine. L-Phenylalanine + 2-Oxoglutarate <=> Phenylpyruvate + L-Glutamate (R00694, EC 2.6.1.9). Catalysed by histidinol-phosphate aminotransferase: hisC.
  Pectin <=> Pectate. Pectin + n H2O <=> n Methanol + Pectate (R02362, EC 3.1.1.11). Catalysed by pectinesterase: RX331_26390, RX331_27130.
  UDP-glucuronate <=> UDP-D-xylose. UDP-glucuronate <=> UDP-D-xylose + CO2 (R01384, EC 4.1.1.35). Catalysed by UDP-glucuronate decarboxylase: RX331_09125.
  gamma-L-Glutamyl-L-cysteine <=> Glutathione. ATP + gamma-L-Glutamyl-L-cysteine + Glycine <=> ADP + Orthophosphate + Glutathione (R00497, EC 6.3.2.3). Catalysed by glutathione synthase: gshB (RX331_00830).
  Starch <=> D-Glucose 1-phosphate. Starch + Orthophosphate <=> Amylose + D-Glucose 1-phosphate (R02111, EC 2.4.1.1). Catalysed by 4-alpha-glucanotransferase: malQ (RX331_31895).
  D-Glucose 1-phosphate <=> D-Glucose 6-phosphate (R08639, EC 5.4.2.2). Catalysed by phosphoglucomutase: pgm.
  Hexadecanoic acid <=> Palmitoyl-CoA. ATP + Hexadecanoic acid + CoA <=> AMP + Palmitoyl-CoA + Diphosphate (R01280, EC 6.2.1.3). Catalysed by long-chain-fatty-acid---CoA ligase: RX331_04110, RX331_28515, RX331_35905.
  Ubiquinone + NADH + H+ => Ubiquinol + NAD+. Ubiquinone + NADH + H+ + 4 H+ <=> Ubiquinol + NAD+ + 4 H+ (R11945, EC 7.1.1.2). Catalysed by NADH-quinone oxidoreductase subunit E: nuoE (RX331_17585); NADH-quinone oxidoreductase subunit F: nuoF (RX331_17595); NADH-quinone oxidoreductase subunit H: nuoH (RX331_17610); NADH-quinone oxidoreductase subunit I: nuoI (RX331_17615); NADH-quinone oxidoreductase subunit K: nuoK (RX331_17625); NADH-quinone oxidoreductase subunit L: nuoL (RX331_17630); NADH-quinone oxidoreductase subunit N: nuoN (RX331_17640).
  Thiosulfate <=> Sulfate. Thiosulfate + 5 H2O + 8 Ferricytochrome c <=> 2 Sulfate + 8 Ferrocytochrome c + 10 H+ (R10151). Catalysed by L-cysteine S-thiosulfotransferase: soxX (RX331_02855), soxX (RX331_29475); sulfane dehydrogenase subunit SoxC: soxC (RX331_02865), soxC (RX331_22885); sulfur-oxidizing protein SoxY: soxY (RX331_02850); sulfur-oxidizing protein SoxZ: soxZ (RX331_02845), soxZ (RX331_29485).
  2-Oxoadipate <=> Glutaryl-CoA. 2-Oxoadipate + CoA + NAD+ <=> Glutaryl-CoA + CO2 + NADH + H+ (R01933, EC 1.2.1.-). Catalysed by dihydrolipoyl dehydrogenase: lpdA; 2-oxoglutarate dehydrogenase E2 component (dihydrolipoamide succinyltransferase): odhB.
  3-Dehydroshikimate <=> 3,4-Dihydroxybenzoate. 3-Dehydroshikimate <=> 3,4-Dihydroxybenzoate + H2O (R01627, EC 4.2.1.118). Catalysed by 3-dehydroshikimate dehydratase: RX331_37310.
  Malonyl-[acyl-carrier protein] + Hexadecanoyl-[acp] <=> 3-Oxostearoyl-[acp]. Hexadecanoyl-[acp] + Malonyl-[acyl-carrier protein] <=> 3-Oxostearoyl-[acp] + Acyl-carrier protein + CO2 (R07762, EC 2.3.1.179, 2.3.1.41). Catalysed by 3-oxoacyl-[acyl-carrier-protein] synthase I: fabB; 3-oxoacyl-[acyl-carrier-protein] synthase II: RX331_22640, RX331_22645.
  (2E)-Octadecenoyl-[acp] <=> Octadecanoyl-[acyl-carrier protein]. (2E)-Octadecenoyl-[acp] + NADH + H+ <=> Octadecanoyl-[acyl-carrier protein] + NAD+ (R07765, EC 1.3.1.9). Catalysed by enoyl-[acyl-carrier protein] reductase I: fabI.
  CoA <=> Acyl-carrier protein. CoA + Apo-[acyl-carrier protein] <=> Adenosine 3',5'-bisphosphate + Acyl-carrier protein (R01625, EC 2.7.8.7). Catalysed by holo-[acyl-carrier protein] synthase: acpS (RX331_16845).
  Pantetheine 4'-phosphate <=> Dephospho-CoA. Dephospho-CoA + H2O <=> Pantetheine 4'-phosphate + AMP (R03036, EC 3.6.1.9). Catalysed by nucleoside triphosphate diphosphatase: mazG (RX331_19335).
  Acetoacetyl-CoA <=> Acetoacetate. Succinyl-CoA + Acetoacetate <=> Succinate + Acetoacetyl-CoA (R00410, EC 2.8.3.5). Catalysed by 3-oxoacid CoA-transferase subunit A: RX331_34135.
  Poly-beta-hydroxybutyrate <=> (R)-3-((R)-3-Hydroxybutanoyloxy)butanoate. Poly-beta-hydroxybutyrate + H2O <=> Poly[(R)-3-hydroxybutanoate]x + (R)-3-((R)-3-Hydroxybutanoyloxy)butanoate (R05118, EC 3.1.1.75). Catalysed by poly(3-hydroxybutyrate) depolymerase: phaZ (RX331_31650), phaZ (RX331_37455).
  L-Glutamate <=> L-Glutamine. L-Glutamine + H2O <=> L-Glutamate + Ammonia (R00256, EC 3.5.1.2, 6.3.5.5). Catalysed by glutaminase: glsA (RX331_22290), glsA (RX331_28460); carbamoyl-phosphate synthase large subunit: carB; carbamoyl-phosphate synthase small subunit: carA; phosphoribosylformylglycinamidine synthase subunit PurQ / glutaminase: purQ.
  L-Glutamate <=> D-Glutamate (R00260, EC 5.1.1.3). Catalysed by glutamate racemase: murI (RX331_14085).
  2-Oxoglutarate <=> L-Glutamate. 2 L-Glutamate + NADP+ <=> L-Glutamine + 2-Oxoglutarate + NADPH + H+ (R00114, EC 1.4.1.13). Catalysed by glutamate synthase (NADPH) large chain: gltB.
  L-Glutamate <=> (S)-1-Pyrroline-5-carboxylate. (S)-1-Pyrroline-5-carboxylate + NAD+ + 2 H2O <=> L-Glutamate + NADH + H+ (R00707, EC 1.2.1.88). Catalysed by RHH-type transcriptional regulator, proline utilization regulon repressor / proline dehydrogenase / delta 1-pyrroline-5-carboxylate dehydrogenase: putA.
  2-Oxoglutarate <=> L-Glutamate. L-Glutamate + NAD+ + H2O <=> 2-Oxoglutarate + Ammonia + NADH + H+ (R00243, EC 1.4.1.3). Catalysed by glutamate dehydrogenase (NAD(P)+): RX331_29030.
  Glyoxylate <=> 2-Hydroxy-3-oxopropanoate. 2 Glyoxylate <=> 2-Hydroxy-3-oxopropanoate + CO2 (R00013, EC 4.1.1.47). Catalysed by tartronate-semialdehyde synthase: gcl (RX331_12440).
  L-erythro-4-Hydroxyglutamate <=> L-1-Pyrroline-3-hydroxy-5-carboxylate. L-1-Pyrroline-3-hydroxy-5-carboxylate + NAD+ + 2 H2O <=> L-erythro-4-Hydroxyglutamate + NADH + H+ (R04444, EC 1.2.1.88). Catalysed by RHH-type transcriptional regulator, proline utilization regulon repressor / proline dehydrogenase / delta 1-pyrroline-5-carboxylate dehydrogenase: putA.
  L-erythro-4-Hydroxyglutamate <=> L-1-Pyrroline-3-hydroxy-5-carboxylate. L-1-Pyrroline-3-hydroxy-5-carboxylate + NADP+ + 2 H2O <=> L-erythro-4-Hydroxyglutamate + NADPH + H+ (R04445, EC 1.2.1.88). Catalysed by RHH-type transcriptional regulator, proline utilization regulon repressor / proline dehydrogenase / delta 1-pyrroline-5-carboxylate dehydrogenase: putA.
  L-erythro-4-Hydroxyglutamate <=> L-4-Hydroxyglutamate semialdehyde. L-erythro-4-Hydroxyglutamate + NADH + H+ <=> L-4-Hydroxyglutamate semialdehyde + NAD+ + H2O (R05051, EC 1.2.1.88). Catalysed by RHH-type transcriptional regulator, proline utilization regulon repressor / proline dehydrogenase / delta 1-pyrroline-5-carboxylate dehydrogenase: putA.
  Pyridoxine <=> Pyridoxine phosphate. ATP + Pyridoxine <=> ADP + Pyridoxine phosphate (R01909, EC 2.7.1.35). Catalysed by pyridoxine kinase: pdxY (RX331_20810).
  Hydroxypyruvate <=> 2-Hydroxy-3-oxopropanoate (R01394, EC 5.3.1.22). Catalysed by hydroxypyruvate isomerase: hyi (RX331_12445).
  Acetate <=> Acetyl adenylate. ATP + Acetate <=> Diphosphate + Acetyl adenylate (R00316, EC 6.2.1.1). Catalysed by acetyl-CoA synthetase: RX331_22210.
  Acetyl adenylate <=> Acetyl-CoA. Acetyl adenylate + CoA <=> AMP + Acetyl-CoA (R00236, EC 6.2.1.1). Catalysed by acetyl-CoA synthetase: RX331_22210.
  Acetaldehyde <=> Acetate. Acetaldehyde + NADP+ + H2O <=> Acetate + NADPH + H+ (R00711, EC 1.2.1.-). Catalysed by aldehyde dehydrogenase: adh (RX331_17795).
  Methylphosphonate <=> alpha-D-Ribose 1-methylphosphonate 5-triphosphate. ATP + Methylphosphonate <=> alpha-D-Ribose 1-methylphosphonate 5-triphosphate + Adenine (R10185, EC 2.7.8.37). Catalysed by alpha-D-ribose 1-methylphosphonate 5-triphosphate synthase subunit PhnL: phnL (RX331_09585); alpha-D-ribose 1-methylphosphonate 5-triphosphate synthase subunit PhnH: phnH (RX331_09565); alpha-D-ribose 1-methylphosphonate 5-triphosphate synthase subunit PhnG: phnG (RX331_09560).
  alpha-D-Ribose 1-methylphosphonate 5-triphosphate <=> alpha-D-Ribose 1-methylphosphonate 5-phosphate. alpha-D-Ribose 1-methylphosphonate 5-triphosphate + H2O <=> alpha-D-Ribose 1-methylphosphonate 5-phosphate + Diphosphate (R10186, EC 3.6.1.63). Catalysed by alpha-D-ribose 1-methylphosphonate 5-triphosphate diphosphatase: RX331_09590.
  D-Ribose 1,5-bisphosphate <=> 5-Phospho-alpha-D-ribose 1-diphosphate. D-Ribose 1,5-bisphosphate + ATP <=> 5-Phospho-alpha-D-ribose 1-diphosphate + ADP (R06836, EC 2.7.4.23). Catalysed by ribose 1,5-bisphosphokinase: phnN (RX331_09595).
  Pyruvate <=> Acetyl-CoA. Pyruvate + CoA + NAD+ <=> Acetyl-CoA + CO2 + NADH + H+ (R00209, EC 1.2.1.104). Catalysed by pyruvate dehydrogenase E1 component subunit alpha: pdhA (RX331_18150); dihydrolipoyl dehydrogenase: lpdA.
  Pyruvate <=> Acetyl-CoA. Acetyl-CoA + Formate <=> CoA + Pyruvate (R00212, EC 2.3.1.54). Catalysed by formate C-acetyltransferase: pflB (RX331_09385).
  L-Cysteine + [Enzyme]-cysteine <=> [Enzyme]-S-sulfanylcysteine. [Enzyme]-cysteine + L-Cysteine <=> [Enzyme]-S-sulfanylcysteine + L-Alanine (R07460, EC 2.8.1.7). Catalysed by cysteine desulfurase: nifS (RX331_38245).
  Phosphoenolpyruvate <=> Pyruvate. Nucleoside triphosphate + Pyruvate <=> NDP + Phosphoenolpyruvate (R02320, EC 2.7.1.40). Catalysed by pyruvate kinase: pyk.
  2-Oxoglutarate <=> Succinyl-CoA. 2-Oxoglutarate + CoA + NAD+ <=> Succinyl-CoA + CO2 + NADH + H+ (R08549, EC 1.2.1.105). Catalysed by dihydrolipoyl dehydrogenase: lpdA; 2-oxoglutarate dehydrogenase E2 component (dihydrolipoamide succinyltransferase): odhB.
  D-Glutamate <=> D-Glutamine. D-Glutamine + H2O <=> D-Glutamate + Ammonia (R01579, EC 3.5.1.2). Catalysed by glutaminase: glsA; phosphoribosylformylglycinamidine synthase subunit PurQ / glutaminase: purQ.

This pathway is Metabolic pathways - Bradyrhizobium sp. BWA-3-5.
KEGG pathway brab01100
